One subsystem of Clostridium sp. SS2/1 (cgj-tang/MAMBO_MCMC_run), a genome-scale metabolic model of Clostridium sp. SS2/1: 3 reactions and 1 gene.
The model file names no subsystems; reactions are grouped by the subsystem or pathway that their identifiers have in BiGG, VMH, KEGG or MetaCyc, so a group may be only a fragment of its pathway.

1. GTP 7,8-8,9-dihydrolase Folate biosynthesis EC:3.5.4.16
   GTP + Water -> Formamidopyrimidine nucleoside triphosphate  (cytosol)
   Genes: 0000000.0.peg.2360

2. 2-Amino-4-hydroxy-6-(erythro-1,2,3-trihydroxypropyl) dihydropteridine triphosphate 7,8-8,9-dihydrolase Folate biosynthesis EC:3.5.4.16
   7,8-dihydroneopterin 3'-triphosphate(4-) + Water -> 2,5-Diamino-6-(5-triphosphoryl-3,4-trihydroxy-2-oxopentyl)- amino-4-oxopyrimidine  (cytosol)
   Genes: 0000000.0.peg.2360

3. GTP 7,8-8,9-dihydrolase Folate biosynthesis EC:3.5.4.16
   2,5-Diaminopyrimidine nucleoside triphosphate -> 2,5-Diamino-6-(5-triphosphoryl-3,4-trihydroxy-2-oxopentyl)- amino-4-oxopyrimidine  (cytosol)
   Genes: 0000000.0.peg.2360

Subsystem: TETRAHYDROBIOPTERIN METABOLISM